A KEGG organism pathway
Organism: Halomonas sp. A40-4 (Prokaryotes > Bacteria > other Gammaproteobacteria > Halomonas)
Genes are placed on KEGG's reference pathway by orthology. The organism may not use every step.
Only part of this genome's gene assignments is listed here.

## Reactions
- Urea => CO2. Urea + H2O <=> CO2 + 2 Ammonia (R00131, EC 3.5.1.5). Catalysed by urease subunit alpha: ureC (IT895_17635).
- Urea => HCO3-. Urea + 2 H2O <=> HCO3- + 2 Ammonia (R13420, EC 3.5.1.5). Catalysed by urease subunit alpha: ureC.

The pathway described above: Atrazine degradation - Halomonas sp. A40-4
KEGG pathway hspe00791
Class: Metabolism > Xenobiotics biodegradation and metabolism
